One subsystem of reduced_model_S20 (LewisLabUCSD/iCHO3K), a genome-scale metabolic model of an organism or community that the file does not name: 1302 reactions and 129 genes (part 5 of 7).

774. Very-Long-Chain 3-Oxoacyl Coenzyme A Synthase
   H+ + nervonyl coenzyme a + malonyl coa c24h33n7o19p3s → co2 + CoA + 3-oxo-hexacosenoyl coenzyme a  (cytosol)
   Genes: Elovl5 or Elovl1 or Elovl4 or Elovl3 or Elovl7 or LOC100763438 or Elovl2

775. Very-Long-Chain 3-Oxoacyl Coenzyme A Reductase
   H+ + NADPH + 3-oxo-hexacosenoyl coenzyme a → NADP+ + 3(s)-hydroxy-hexacosenoyl coenzyme a  (cytosol)
   Genes: Hsd17b12

776. Very-Long-Chain (3R)-3-Hydroxyacyl Coenzyme A Dehydratase
   3(s)-hydroxy-hexacosenoyl coenzyme a → h2o + trans,cis-2,17-hexacosadienoyl coenzyme a  (cytosol)
   Genes: Hacd3 or Higd2a or Hacd1 or Hacd4 or Hacd2

777. Very-Long-Chain Enoyl Coenzyme A Reductase
   H+ + NADPH + trans,cis-2,17-hexacosadienoyl coenzyme a → NADP+ + 17z-hexacosenoyl coenzyme a  (cytosol)
   Genes: Tecr or Tecrl

778. Long-Chain-Fatty-Acid Coenzyme A Ligase
   atp c10h12n5o13p3 + CoA + 17z-hexacosenoic acid ⇌ amp c10h12n5o7p + diphosphate + 17z-hexacosenoyl coenzyme a  (cytosol)
   Genes: Acsl4 or Acsbg1 or Acsl3 or Acsbg2 or Slc27a2 or Acsl1 or Acsl6 or Acsl5

779. Palmitoyl Coenzyme A Hydrolase
   h2o + 17z-hexacosenoyl coenzyme a → H+ + CoA + 17z-hexacosenoic acid  (cytosol)
   Genes: LOC100753222 or LOC100753824 or Acot7 or Baat or LOC100756541 or Them5 or Them4 or LOC100772859 or LOC100773433 or LOC118238884

780. Very-Long-Chain 3-Oxoacyl Coenzyme A Synthase
   H+ + malonyl coa c24h33n7o19p3s + 6Z,9Z-octadecadienoyl-CoA → co2 + CoA + 3-oxo-eicosadienoyl coenzyme a  (cytosol)
   Genes: Elovl5 or Elovl1 or Elovl4 or Elovl3 or Elovl7 or LOC100763438 or Elovl2

781. Very-Long-Chain 3-Oxoacyl Coenzyme A Reductase
   H+ + NADPH + 3-oxo-eicosadienoyl coenzyme a → NADP+ + 3(s)-hydroxy-3-oxo-eicosadienoyl coenzyme a  (cytosol)
   Genes: Hsd17b12

782. Very-Long-Chain (3R)-3-Hydroxyacyl Coenzyme A Dehydratase
   3(s)-hydroxy-3-oxo-eicosadienoyl coenzyme a → h2o + trans,cis-2,8,11-eicosatrienoyl coenzyme a  (cytosol)
   Genes: Hacd3 or Higd2a or Hacd1 or Hacd4 or Hacd2

783. Very-Long-Chain Enoyl Coenzyme A Reductase
   H+ + NADPH + trans,cis-2,8,11-eicosatrienoyl coenzyme a → NADP+ + 8z,11z-eicosadienoyl coenzyme a  (cytosol)
   Genes: Tecr or Tecrl

784. Long-Chain-Fatty-Acid Coenzyme A Ligase
   atp c10h12n5o13p3 + CoA + 8z,11z-eicosadienoic acid ⇌ amp c10h12n5o7p + diphosphate + 8z,11z-eicosadienoyl coenzyme a  (cytosol)
   Genes: Acsl4 or Acsbg1 or Acsl3 or Acsbg2 or Slc27a2 or Acsl1 or Acsl6 or Acsl5

785. Palmitoyl Coenzyme A Hydrolase
   h2o + 8z,11z-eicosadienoyl coenzyme a → H+ + CoA + 8z,11z-eicosadienoic acid  (cytosol)
   Genes: LOC100753222 or LOC100753824 or Acot7 or Baat or LOC100756541 or Them5 or Them4 or LOC100772859 or LOC100773433 or LOC118238884

786. HMR 2365
   H+ + o2 + NADPH + 8z,11z-eicosadienoyl coenzyme a → 2 h2o + NADP+ + 5z,8z,11z-eicosatrienoyl coenzyme a  (cytosol)
   Genes: Fads2 or Fads1 or Fads3

787. Long-Chain-Fatty-Acid Coenzyme A Ligase
   atp c10h12n5o13p3 + CoA + 5z,8z,11z-eicosatrienoic acid ⇌ amp c10h12n5o7p + H+ + diphosphate + 5z,8z,11z-eicosatrienoyl coenzyme a  (cytosol)
   Genes: Acsl4 or Acsbg1 or Acsl3 or Acsbg2 or Slc27a2 or Acsl1 or Acsl6 or Acsl5

788. Palmitoyl Coenzyme A Hydrolase
   h2o + 5z,8z,11z-eicosatrienoyl coenzyme a → CoA + 5z,8z,11z-eicosatrienoic acid  (cytosol)
   Genes: LOC100753222 or LOC100753824 or Acot7 or Baat or LOC100756541 or Them5 or Them4 or LOC100772859 or LOC100773433 or LOC118238884

789. Very-Long-Chain 3-Oxoacyl Coenzyme A Synthase
   H+ + malonyl coa c24h33n7o19p3s + cis,cis-11,14-eicosadienoyl-coa → co2 + CoA + 3-oxodocasa-cis,cis-13,16-dienoyl coenzyme a  (cytosol)
   Genes: Elovl5 or Elovl1 or Elovl4 or Elovl3 or Elovl7 or LOC100763438 or Elovl2

790. Very-Long-Chain 3-Oxoacyl Coenzyme A Reductase
   H+ + NADPH + 3-oxodocasa-cis,cis-13,16-dienoyl coenzyme a → NADP+ + (3s)-hydroxy-docasa-cis,cis-13,16-dienoyl coenzyme a  (cytosol)
   Genes: Hsd17b12

791. Very-Long-Chain (3R)-3-Hydroxyacyl Coenzyme A Dehydratase
   (3s)-hydroxy-docasa-cis,cis-13,16-dienoyl coenzyme a → h2o + trans,cis,cis-2,13,16-docasatrienoyl coenzyme a  (cytosol)
   Genes: Hacd3 or Higd2a or Hacd1 or Hacd4 or Hacd2

792. Very-Long-Chain Enoyl Coenzyme A Reductase
   H+ + NADPH + trans,cis,cis-2,13,16-docasatrienoyl coenzyme a → NADP+ + 13z,16z-docosadienoyl coenzyme a  (cytosol)
   Genes: Tecr or Tecrl

793. Long-Chain-Fatty-Acid Coenzyme A Ligase
   atp c10h12n5o13p3 + CoA + 13z,16z-docosadienoic acid ⇌ amp c10h12n5o7p + diphosphate + 13z,16z-docosadienoyl coenzyme a  (cytosol)
   Genes: Acsl4 or Acsbg1 or Acsl3 or Acsbg2 or Slc27a2 or Acsl1 or Acsl6 or Acsl5

794. Palmitoyl Coenzyme A Hydrolase
   h2o + 13z,16z-docosadienoyl coenzyme a → H+ + CoA + 13z,16z-docosadienoic acid  (cytosol)
   Genes: LOC100753222 or LOC100753824 or Acot7 or Baat or LOC100756541 or Them5 or Them4 or LOC100772859 or LOC100773433 or LOC118238884

795. b-ketoacyl synthetase (palmitate, n-C16:0), EC 2.3.1.41, 2.3.1.85
   20 H+ + 14 NADPH + acetyl-coa + 7 malonyl coa c24h33n7o19p3s → 6 h2o + 7 co2 + 14 NADP+ + 8 CoA + hexadecanoate (n-c16:0)  (cytosol)
   Genes: Fasn or (Fasn and LOC100763438) or Elovl5 or Elovl2

796. C160 fatty acid activation
   atp c10h12n5o13p3 + CoA + hexadecanoate (n-c16:0) → amp c10h12n5o7p + diphosphate + palmitoyl-coa (n-c16:0coa)  (cytosol)
   Genes: Acsl1 or Acsl3 or Acsbg1 or Acsl4 or Acsl6 or LOC100772169 or Acsbg2 or Acsl5 or LOC100773414 or Slc27a3

797. acyl-CoA thioesterase (C16:0)
   h2o + palmitoyl-coa (n-c16:0coa) → H+ + CoA + hexadecanoate (n-c16:0)  (cytosol)
   Genes: Acot7 or Acot11 or Acot13 or Acot12 or Them4

798. Stearoyl Coenzyme A 9-Desaturase
   H+ + o2 + NADPH + palmitoyl-coa (n-c16:0coa) → 2 h2o + NADP+ + 7z-hexadecenoyl coenzyme a  (cytosol)
   Genes: LOC100750890 or Scd5

799. Long-Chain-Fatty-Acid Coenzyme A Ligase
   atp c10h12n5o13p3 + CoA + 7z-hexadecenoic acid ⇌ amp c10h12n5o7p + diphosphate + 7z-hexadecenoyl coenzyme a  (cytosol)
   Genes: Acsl4 or Acsbg1 or Acsl3 or Acsbg2 or Slc27a2 or Acsl1 or Acsl6 or Acsl5

800. Palmitoyl Coenzyme A Hydrolase
   h2o + 7z-hexadecenoyl coenzyme a → H+ + CoA + 7z-hexadecenoic acid  (cytosol)
   Genes: LOC100753222 or LOC100753824 or Acot7 or Baat or LOC100756541 or Them5 or Them4 or LOC100772859 or LOC100773433 or LOC118238884

801. Malonyl-CoA-ACP transacylase, EC 2.3.1.-, 2.3.1.0, 2.3.1.39
   acyl carrier protein + malonyl coa c24h33n7o19p3s ⇌ CoA + malonyl-[acyl-carrier protein]  (cytosol)
   Genes: Fasn

802. Fatty-Acid Synthase
   H+ + malonyl-[acyl-carrier protein] + propanoyl-acp → co2 + acyl carrier protein + 3-oxopentanoyl-acp  (cytosol)
   Genes: Fasn

803. Fatty-Acid Synthase
   propanoyl-coa + acyl carrier protein → CoA + propanoyl-acp  (cytosol)
   Genes: Fasn

804. Fatty-Acid Synthase
   H+ + NADPH + 3-oxopentanoyl-acp → NADP+ + 3-hydroxypentanoyl-acp  (cytosol)
   Genes: Fasn

805. Fatty-Acid Synthase
   3-hydroxypentanoyl-acp → h2o + (2e)-pentenoyl-acp  (cytosol)
   Genes: Fasn

806. Fatty-Acid Synthase
   H+ + NADPH + (2e)-pentenoyl-acp → NADP+ + pentanoyl-acp  (cytosol)
   Genes: Fasn

807. Fatty-Acid Synthase
   H+ + malonyl-[acyl-carrier protein] + pentanoyl-acp → co2 + acyl carrier protein + 3-oxoheptanoyl-acp  (cytosol)
   Genes: Fasn

808. Fatty-Acid Synthase
   H+ + NADPH + 3-oxoheptanoyl-acp → NADP+ + 3-hydroxyheptanoyl-acp  (cytosol)
   Genes: Fasn

809. Fatty-Acid Synthase
   3-hydroxyheptanoyl-acp → h2o + (2e)-heptenoyl-acp  (cytosol)
   Genes: Fasn

810. Fatty-Acid Synthase
   H+ + NADPH + (2e)-heptenoyl-acp → NADP+ + heptanoyl-acp  (cytosol)
   Genes: Fasn

811. Fatty-Acid Synthase
   H+ + malonyl-[acyl-carrier protein] + heptanoyl-acp → co2 + acyl carrier protein + 3-oxononanoyl-acp  (cytosol)
   Genes: Fasn

812. Fatty-Acid Synthase
   H+ + NADPH + 3-oxononanoyl-acp → NADP+ + 3-hydroxynonanoyl-acp  (cytosol)
   Genes: Fasn

813. Fatty-Acid Synthase
   3-hydroxynonanoyl-acp → h2o + (2e)-nonenoyl-acp  (cytosol)
   Genes: Fasn

814. Fatty-Acid Synthase
   H+ + NADPH + (2e)-nonenoyl-acp → NADP+ + nonanoyl-acp  (cytosol)
   Genes: Fasn

815. Fatty-Acid Synthase
   H+ + malonyl-[acyl-carrier protein] + nonanoyl-acp → co2 + acyl carrier protein + 3-oxoundecanoyl-acp  (cytosol)
   Genes: Fasn

816. Fatty-Acid Synthase
   H+ + NADPH + 3-oxoundecanoyl-acp → NADP+ + 3-hydroxyundecanoyl-acp  (cytosol)
   Genes: Fasn

817. Fatty-Acid Synthase
   3-hydroxyundecanoyl-acp → h2o + (2e)-undecenoyl-acp  (cytosol)
   Genes: Fasn

818. Fatty-Acid Synthase
   H+ + NADPH + (2e)-undecenoyl-acp → NADP+ + undecanoyl-acp  (cytosol)
   Genes: Fasn

819. Fatty-Acid Synthase
   H+ + malonyl-[acyl-carrier protein] + undecanoyl-acp → co2 + acyl carrier protein + 3-oxotridecanoyl-acp  (cytosol)
   Genes: Fasn

820. Fatty-Acid Synthase
   H+ + NADPH + 3-oxotridecanoyl-acp → NADP+ + 3-hydroxytridecanoyl-acp  (cytosol)
   Genes: Fasn

821. Fatty-Acid Synthase
   3-hydroxytridecanoyl-acp → h2o + (2e)-tridecenoyl-acp  (cytosol)
   Genes: Fasn

822. Fatty-Acid Synthase
   H+ + NADPH + (2e)-tridecenoyl-acp → NADP+ + tridecanoyl-acp  (cytosol)
   Genes: Fasn

823. Oleoyl-[Acyl-Carrier-Protein] Hydrolase
   h2o + tridecanoyl-acp → tridecanoic acid + acyl carrier protein  (cytosol)
   Genes: Olah or Fasn

824. Fatty-Acid Synthase
   H+ + malonyl-[acyl-carrier protein] + tridecanoyl-acp → co2 + acyl carrier protein + 3-oxopentadecanoyl-acp  (cytosol)
   Genes: Fasn

825. Fatty-Acid Synthase
   H+ + NADPH + 3-oxopentadecanoyl-acp → NADP+ + 3-hydroxypentadecanoyl-acp  (cytosol)
   Genes: Fasn

826. Fatty-Acid Synthase
   3-hydroxypentadecanoyl-acp → h2o + (2e)-pentadecenoyl-acp  (cytosol)
   Genes: Fasn

827. Fatty-Acid Synthase
   H+ + NADPH + (2e)-pentadecenoyl-acp → NADP+ + pentadecanoyl-acp  (cytosol)
   Genes: Fasn

828. Oleoyl-[Acyl-Carrier-Protein] Hydrolase
   h2o + pentadecanoyl-acp → pentadecanoate c150 c15h29o2 + acyl carrier protein  (cytosol)
   Genes: Olah or Fasn

829. fatty-acid--CoA ligase
   atp c10h12n5o13p3 + CoA + pentadecanoate c150 c15h29o2 → amp c10h12n5o7p + diphosphate + pentadecanoyl coenzyme a  (cytosol)
   Genes: Acsl3

830. Palmitoyl Coenzyme A Hydrolase
   h2o + pentadecanoyl coenzyme a → H+ + CoA + pentadecanoate c150 c15h29o2  (cytosol)
   Genes: LOC100753222 or LOC100753824 or Acot7 or Baat or LOC100756541 or Them5 or Them4 or LOC100772859 or LOC100773433 or LOC118238884

831. Fatty-Acid Synthase
   H+ + malonyl-[acyl-carrier protein] + pentadecanoyl-acp → co2 + acyl carrier protein + 3-oxoheptadecanoyl-acp  (cytosol)
   Genes: Fasn

832. Fatty-Acid Synthase
   H+ + NADPH + 3-oxoheptadecanoyl-acp → NADP+ + 3-hydroxyheptadecanoyl-acp  (cytosol)
   Genes: Fasn

833. Fatty-Acid Synthase
   3-hydroxyheptadecanoyl-acp → h2o + (2e)-heptadecenoyl-acp  (cytosol)
   Genes: Fasn

834. Fatty-Acid Synthase
   H+ + NADPH + (2e)-heptadecenoyl-acp → NADP+ + heptadecanoyl-acp  (cytosol)
   Genes: Fasn

835. Oleoyl-[Acyl-Carrier-Protein] Hydrolase
   h2o + heptadecanoyl-acp → heptadecanoate c170 c17h33o2 + acyl carrier protein  (cytosol)
   Genes: Olah or Fasn

836. fatty-acid--CoA ligase
   atp c10h12n5o13p3 + CoA + heptadecanoate c170 c17h33o2 → amp c10h12n5o7p + diphosphate + heptadecanoyl coa  (cytosol)
   Genes: Acsl1 or Acsl3 or Acsbg1 or Acsl4 or Acsl6 or LOC100772169 or Acsbg2 or Acsl5 or LOC100773414 or Slc27a3

837. Palmitoyl Coenzyme A Hydrolase
   h2o + heptadecanoyl coa → H+ + CoA + heptadecanoate c170 c17h33o2  (cytosol)
   Genes: LOC100753222 or LOC100753824 or Acot7 or Baat or LOC100756541 or Them5 or Them4 or LOC100772859 or LOC100773433 or LOC118238884

838. RE3103
   H+ + gamma-linolenoyl-coa + malonyl coa c24h33n7o19p3s → co2 + CoA + 3-oxo-dihomo-gama-linolenoyl-coa  (cytosol)
   Genes: Elovl4 or LOC100763438 or Elovl5 or Elovl2

839. RE3161
   H+ + linoleic coenzyme a + malonyl coa c24h33n7o19p3s → co2 + CoA + 3-oxoeicosa-cis,cis-11,14-dienoyl-coa  (cytosol)
   Genes: Elovl4 or LOC100763438 or Elovl5 or Elovl2

840. RE3162
   H+ + NADPH + 3-oxoeicosa-cis,cis-11,14-dienoyl-coa ⇌ NADP+ + (3s)-hydroxy-eicosa-cis,cis-11,14-dienoyl coenzyme a  (cytosol)

841. RE3163
   (3s)-hydroxy-eicosa-cis,cis-11,14-dienoyl coenzyme a ⇌ h2o + trans,cis,cis-2,11,14-eicosatrienoyl-coa  (cytosol)

842. Hydrolysis of Trans, Cis, Cis-2, 11, 14-Eicosatrienoyl Coenzyme A to Trans, Cis, Cis-2, 11, 14-Eicosatrienoic Acid
   h2o + trans,cis,cis-2,11,14-eicosatrienoyl-coa → H+ + CoA + trans,cis,cis-2,11,14-eicosatrienoic acid  (cytosol)
   Genes: LOC100753824 or Acot7 or Acot11 or Acot13

843. RE3165
   H+ + dihomo-gamma-linolenyl coenzyme a + malonyl coa c24h33n7o19p3s → co2 + CoA + 3-oxo-docosa-cis,cis,cis-10,13,16-trienoyl-coa  (cytosol)
   Genes: Elovl4 or LOC100763438 or Elovl5 or Elovl2

844. RE3166
   H+ + NADPH + 3-oxo-docosa-cis,cis,cis-10,13,16-trienoyl-coa ⇌ NADP+ + 3(s)-hydroxy-10,13,16-all-cis-docosatrienoyl-coa  (cytosol)

845. RE3167
   3(s)-hydroxy-10,13,16-all-cis-docosatrienoyl-coa ⇌ h2o + trans,cis,cis,cis-2,10,13,16-docosatetraenoyl-coa  (cytosol)

846. RE3168
   H+ + NADPH + trans,cis,cis,cis-2,10,13,16-docosatetraenoyl-coa ⇌ NADP+ + cis,cis,cis-10,13,16-docosatrienoyl-coa  (cytosol)

847. Long-Chain-Fatty-Acid Coenzyme A Ligase
   atp c10h12n5o13p3 + CoA + 10z,13z,16z-docosatriynoic acid ⇌ amp c10h12n5o7p + diphosphate + cis,cis,cis-10,13,16-docosatrienoyl-coa  (cytosol)
   Genes: Acsl4 or Acsbg1 or Acsl3 or Acsbg2 or Slc27a2 or Acsl1 or Acsl6 or Acsl5

848. Palmitoyl Coenzyme A Hydrolase
   h2o + cis,cis,cis-10,13,16-docosatrienoyl-coa → H+ + CoA + 10z,13z,16z-docosatriynoic acid  (cytosol)
   Genes: LOC100753222 or LOC100753824 or Acot7 or Baat or LOC100756541 or Them5 or Them4 or LOC100772859 or LOC100773433 or LOC118238884

849. RE3224
   H+ + octadecenoyl-coa (n-c18:1coa) + malonyl coa c24h33n7o19p3s → co2 + CoA + (11Z)-3-oxoicosa-11-enoyl-CoA  (cytosol)
   Genes: Elovl4 or LOC100763438 or Elovl5 or Elovl2

850. RE3227
   H+ + NADPH + (11Z)-3-oxoicosa-11-enoyl-CoA ⇌ NADP+ + 3(s)-hydroxy-11-cis-eicosenoyl-coa  (cytosol)

851. RE3228
   3(s)-hydroxy-11-cis-eicosenoyl-coa ⇌ h2o + trans,cis-2,11-eicosadienoyl-coa  (cytosol)

852. RE3229
   H+ + NADPH + trans,cis-2,11-eicosadienoyl-coa ⇌ NADP+ + 11-cis-eicosenoyl-coa  (cytosol)

853. Long-Chain-Fatty-Acid Coenzyme A Ligase
   atp c10h12n5o13p3 + CoA + 11-cis-eicosenoate ⇌ amp c10h12n5o7p + diphosphate + 11-cis-eicosenoyl-coa  (cytosol)
   Genes: Acsl4 or Acsbg1 or Acsl3 or Acsbg2 or Slc27a2 or Acsl1 or Acsl6 or Acsl5

854. RE3225
   H+ + malonyl coa c24h33n7o19p3s + 11-cis-eicosenoyl-coa → co2 + CoA + 3-oxo-13cis-docosenoyl-coa  (cytosol)
   Genes: Elovl4 or LOC100763438 or Elovl5 or Elovl2

855. RE3230
   H+ + NADPH + 3-oxo-13cis-docosenoyl-coa ⇌ NADP+ + 3(s)-hydroxy-13cis-docosenoyl-coa  (cytosol)

856. RE3231
   3(s)-hydroxy-13cis-docosenoyl-coa ⇌ h2o + trans,cis-2,13-docosadienoyl-coa  (cytosol)

857. RE3232
   H+ + NADPH + trans,cis-2,13-docosadienoyl-coa ⇌ NADP+ + Docosenoyl-CoA  (cytosol)

858. RE3226
   H+ + Docosenoyl-CoA + malonyl coa c24h33n7o19p3s → co2 + CoA + 3-oxo-cis-15-tetracosaenoyl-coa  (cytosol)
   Genes: Elovl4 or LOC100763438 or Elovl5 or Elovl2

859. RE3234
   H+ + NADPH + 3-oxo-cis-15-tetracosaenoyl-coa ⇌ NADP+ + 3(s)-hydroxy-cis-15-tetracosaenoyl-coa  (cytosol)

860. RE3235
   3(s)-hydroxy-cis-15-tetracosaenoyl-coa ⇌ h2o + trans,cis-2,15-tetracosadienoyl-coa  (cytosol)

861. RE3236
   H+ + NADPH + trans,cis-2,15-tetracosadienoyl-coa ⇌ NADP+ + nervonyl coenzyme a  (cytosol)

862. acyl-coenzyme A thioesterase (n-C24:1CoA)
   h2o + nervonyl coenzyme a → H+ + CoA + nervonic acid  (cytosol)
   Genes: Acot7 or Acot11 or Acot13 or LOC100773433

863. fatty-acid--CoA ligase
   atp c10h12n5o13p3 + CoA + nervonic acid → amp c10h12n5o7p + diphosphate + nervonyl coenzyme a  (cytosol)
   Genes: Slc27a1 or Slc27a2 or Slc27a3 or Slc27a4 or Slc27a5 or Slc27a6

864. acyl-coenzyme A thioesterase (n-C22:1CoA)
   h2o + Docosenoyl-CoA ⇌ H+ + CoA + 13z)-13-docosenoic acid  (cytosol)
   Genes: Acot7 or Acot11 or Acot13 or LOC100773433

865. fatty-acid--CoA ligase (n-C22:1)
   atp c10h12n5o13p3 + CoA + 13z)-13-docosenoic acid → amp c10h12n5o7p + diphosphate + Docosenoyl-CoA  (cytosol)
   Genes: Acsl4 or Acsbg1 or Acsl3 or Acsbg2 or Slc27a2 or Acsl1 or Acsl6 or Acsl5

866. RE3238
   h2o + 11-cis-eicosenoyl-coa ⇌ H+ + CoA + 11-cis-eicosenoate  (cytosol)

867. RE3241
   H+ + hexadec-2-enoyl-CoA + malonyl coa c24h33n7o19p3s → co2 + CoA + 3-oxo-(9Z)-octadecenoyl-CoA  (cytosol)
   Genes: Elovl4 or LOC100763438 or Elovl5 or Elovl2

868. RE3242
   H+ + NADPH + 3-oxo-(9Z)-octadecenoyl-CoA ⇌ NADP+ + (S)-3-hyroxy-(9Z)-octadecenoyl-CoA  (cytosol)

869. RE3243
   (S)-3-hyroxy-(9Z)-octadecenoyl-CoA ⇌ h2o + (2E,9Z)-octadecadienoyl-CoA(4-)  (cytosol)

870. RE3244
   H+ + NADPH + (2E,9Z)-octadecadienoyl-CoA(4-) ⇌ NADP+ + octadecenoyl-coa (n-c18:1coa)  (cytosol)

871. HMR 2359
   H+ + o2 + NADPH + octadecenoyl-coa (n-c18:1coa) → 2 h2o + NADP+ + 6Z,9Z-octadecadienoyl-CoA  (cytosol)
   Genes: Fads2 or Fads1 or Fads3

872. acyl-CoA thioesterase (C18:22)
   h2o + 6Z,9Z-octadecadienoyl-CoA → H+ + CoA + linoelaidic acid (all trans c18:2)  (cytosol)
   Genes: Acot7 or Acot11 or Acot13 or LOC100773433

873. fatty-acid--CoA ligase
   atp c10h12n5o13p3 + CoA + linoelaidic acid (all trans c18:2) → amp c10h12n5o7p + diphosphate + 6Z,9Z-octadecadienoyl-CoA  (cytosol)
   Genes: Acsl1 or Acsl3 or Acsbg1 or Acsl4 or Acsl6 or LOC100772169 or Acsbg2 or Acsl5 or LOC100773414 or Slc27a3

874. GapFill-R03778
   acetyl-coa + octenoyl coenzyme a ⇌ CoA + 3-oxodecanoyl-coa  (cytosol)
   Genes: Hadhb or Scp2

875. GapFill-R04743
   NAD+ + (s)-3-hydroxydecanoyl-coa ⇌ H+ + NADH + 3-oxodecanoyl-coa  (cytosol)
   Genes: Ehhadh or Hadha or Hadh

876. acyl-CoA dehydrogenase (n-9,C18:1)
   FAD + 9-octadecenoyl-coa; cis-9-octadecenoyl-coa → FADH2 + (2E,9Z)-octadecadienoyl-CoA(4-)  (mitochondrion)
   Genes: Acadl or Acadvl or Acad9

877. acyl-CoA dehydrogenase (n-3,C18:3)
   FAD → FADH2  (mitochondrion)
   Genes: Acadl or Acadvl or Acad9

878. acyl-CoA oxidase (n-3,C20:4)
   o2 + eicosatetranoyl-coa; (8z,11z,14z,17z)-eicosatetraenoyl-coa → hydrogen peroxide + eicosa-2e,8z,11z,14z,17z-pentaenoyl-coa  (peroxisome)
   Genes: Acox1

879. 3-hydroxyacyl-CoA dehydratase (n-3,C20:4)
   h2o + eicosa-2e,8z,11z,14z,17z-pentaenoyl-coa ⇌ 3(s)-hydroxy-all-cis-8,11,14,17-eicosatetraenoyl-coa  (peroxisome)
   Genes: Hsd17b4 or Ehhadh

880. 3-hydroxyacyl-CoA dehydrogenase (n-3,C20:4)
   NAD+ + 3(s)-hydroxy-all-cis-8,11,14,17-eicosatetraenoyl-coa → H+ + NADH + 3-oxo-eicosa-8,11,14,17-all-cis-tetraenoyl-coa  (peroxisome)
   Genes: Hsd17b4 or Ehhadh

881. acetyl-CoA C-acyltransferase (n-3,C20:4)
   CoA + 3-oxo-eicosa-8,11,14,17-all-cis-tetraenoyl-coa → acetyl-coa + stearidonyl coenzyme a  (peroxisome)
   Genes: LOC100754813 or LOC100753943

882. peroxisomal acyl-CoA thioesterase (C18:4)
   h2o + stearidonyl coenzyme a → H+ + CoA + stearidonic acid c18:4, n-3  (peroxisome)
   Genes: Them5 or LOC100773433

883. fatty-acid--CoA ligase (n-C18:4)
   CoA + atp c10h12n5o13p3 + stearidonic acid c18:4, n-3 → diphosphate + amp c10h12n5o7p + stearidonyl coenzyme a  (peroxisome)
   Genes: Acsl1 or Acsl3 or Acsl4 or Acsl5 or Acsl6 or Acsbg1 or Acsbg2 or LOC100773414

884. Beta Oxidation of Long Chain Fatty Acid
   5 h2o + o2 + 5 CoA + 5 NAD+ + stearidonyl coenzyme a → hydrogen peroxide + 5 H+ + 5 acetyl-coa + 5 NADH + octanoyl-coa (n-c8:0coa)  (peroxisome)
   Genes: (Acox1 and Hsd17b4 and LOC100754813) or (LOC100754813 and Acox1 and Ehhadh) or (Acox1 and LOC100754813 and Ehhadh) or (Hsd17b4 and LOC100754813 and Acox1)

885. acyl-CoA oxidase (n-6,C24:4)
   o2 + tetracosatetraenoyl coenzyme a → hydrogen peroxide + 2-trans-9,12,15,18-all-cis-tetracosapentaenoyl-coa  (peroxisome)
   Genes: Acox1

886. 3-hydroxyacyl-CoA dehydratase (n-6,C24:4)
   h2o + 2-trans-9,12,15,18-all-cis-tetracosapentaenoyl-coa ⇌ 3(s)-hydroxy-tetracosa-12,15,18,21-all-cis-tetraenoyl-coa  (peroxisome)
   Genes: Hsd17b4 or Ehhadh

887. 3-hydroxyacyl-CoA dehydrogenase (n-6,C24:4)
   NAD+ + 3(s)-hydroxy-tetracosa-12,15,18,21-all-cis-tetraenoyl-coa → H+ + NADH + 3-oxo-tetracosa-9,12,15,18-all-cis-tetraenoyl-coa  (peroxisome)
   Genes: Hsd17b4 or Ehhadh

888. acetyl-CoA C-acyltransferase (n-6,C24:4)
   CoA + 3-oxo-tetracosa-9,12,15,18-all-cis-tetraenoyl-coa → acetyl-coa + adrenyl coenzyme a  (peroxisome)
   Genes: LOC100754813 or LOC100753943

889. acyl-CoA oxidase (n-6,C24:5)
   o2 + tetracosapentaenoyl coenzyme a, n-6 → hydrogen peroxide + (6Z,9Z,12Z,15Z)-tetracosahexaenoyl-CoA  (peroxisome)
   Genes: Acox1

890. 3-hydroxyacyl-CoA dehydratase (n-6,C24:5)
   h2o + (6Z,9Z,12Z,15Z)-tetracosahexaenoyl-CoA ⇌ (S)-3-hydroxy-(6Z,9Z,12Z,15Z,18Z)-tetracosapentaenoyl-CoA  (peroxisome)
   Genes: Hsd17b4 or Ehhadh

891. 3-hydroxyacyl-CoA dehydrogenase (n-6,C24:5)
   NAD+ + (S)-3-hydroxy-(6Z,9Z,12Z,15Z,18Z)-tetracosapentaenoyl-CoA → H+ + NADH + (6Z,9Z,12Z,15Z,18Z)-3-oxotetracosapentaenoyl-CoA(4-)  (peroxisome)
   Genes: Hsd17b4 or Ehhadh

892. acetyl-CoA C-acyltransferase (n-6,C24:5)
   CoA + (6Z,9Z,12Z,15Z,18Z)-3-oxotetracosapentaenoyl-CoA(4-) → acetyl-coa + docosa-4,7,10,13,16-pentaenoyl coenzyme a  (peroxisome)
   Genes: LOC100754813 or LOC100753943

893. acyl-CoA oxidase (n-3,C24:6)
   o2 + tetracosahexaenoyl coenzyme a → hydrogen peroxide + coa molecule that has a modified version of the same 24-carbon fatty acid, with a hydroxyl group added at the third carbon position  (peroxisome)
   Genes: Acox1

894. 3-hydroxyacyl-CoA dehydratase (n-3,C24:6)
   h2o + coa molecule that has a modified version of the same 24-carbon fatty acid, with a hydroxyl group added at the third carbon position ⇌ (3s)-hydroxy-tetracosa-6,9,12,15,18,21-all-cis-hexaenoyl coenzyme a  (peroxisome)
   Genes: Hsd17b4 or Ehhadh

895. 3-hydroxyacyl-CoA dehydrogenase (n-3,C24:6)
   NAD+ + (3s)-hydroxy-tetracosa-6,9,12,15,18,21-all-cis-hexaenoyl coenzyme a → H+ + NADH + 3-oxo-(6Z,9Z,12Z,15Z,18Z,21Z)-tetracosahexaenoyl-CoA  (peroxisome)
   Genes: Hsd17b4 or Ehhadh

896. acetyl-CoA C-acyltransferase (n-3,C24:6)
   CoA + 3-oxo-(6Z,9Z,12Z,15Z,18Z,21Z)-tetracosahexaenoyl-CoA → acetyl-coa + cervonyl coenzyme a  (peroxisome)
   Genes: LOC100754813 or LOC100753943

897. acyl-CoA oxidase (n-3,C22:6)
   o2 + cervonyl coenzyme a → hydrogen peroxide + (2E,4Z,7Z,10Z,13Z,16Z,19Z)-docosaheptaenoyl-coenzyme A  (peroxisome)
   Genes: Acox1

898. 3-hydroxyacyl-CoA dehydratase (n-3,C22:6)
   h2o + (2E,4Z,7Z,10Z,13Z,16Z,19Z)-docosaheptaenoyl-coenzyme A ⇌ 3(s)-hydroxy-docosa-7,10,13,16-all-cis-tetraenoyl-coa  (peroxisome)
   Genes: Hsd17b4 or Ehhadh

899. 3-hydroxyacyl-CoA dehydrogenase (n-3,C22:6)
   NAD+ + 3(s)-hydroxy-docosa-7,10,13,16-all-cis-tetraenoyl-coa → H+ + NADH + (7Z,10Z,13Z,16Z)-3-oxodocosatetraenoyl-CoA(4-)  (peroxisome)
   Genes: Hsd17b4 or Ehhadh

900. acetyl-CoA C-acyltransferase (n-3,C22:6)
   CoA + (7Z,10Z,13Z,16Z)-3-oxodocosatetraenoyl-CoA(4-) → acetyl-coa + timnodonyl coenzyme a  (peroxisome)
   Genes: LOC100754813 or LOC100753943

901. acyl-CoA oxidase (n-3,C20:5)
   o2 + timnodonyl coenzyme a → hydrogen peroxide + (2Z,5Z,8Z,11Z,14Z,17Z)-eicosahexaenoyl-CoA  (peroxisome)
   Genes: Acox1

902. 3-hydroxyacyl-CoA dehydratase (n-3,C20:5)
   h2o + (2Z,5Z,8Z,11Z,14Z,17Z)-eicosahexaenoyl-CoA ⇌ (S)-3-hyroxy-(5Z,8Z,11Z,14Z,17Z)-eicosapentaenoyl-CoA  (peroxisome)
   Genes: Hsd17b4 or Ehhadh

903. 3-hydroxyacyl-CoA dehydrogenase (n-3,C20:5)
   NAD+ + (S)-3-hyroxy-(5Z,8Z,11Z,14Z,17Z)-eicosapentaenoyl-CoA → H+ + NADH + 3-oxo-(5Z,8Z,11Z,14Z,17Z)-eicosapentaenoyl-CoA  (peroxisome)
   Genes: Hsd17b4 or Ehhadh

904. acetyl-CoA C-acyltransferase (n-3,C20:5)
   CoA + 3-oxo-(5Z,8Z,11Z,14Z,17Z)-eicosapentaenoyl-CoA → acetyl-coa + (3z,6z,9z,12z,15z)-octadecapentaenoyl-coa (c18:5 fatty acyl-coa, derived from c20:5)  (peroxisome)
   Genes: LOC100754813 or LOC100753943

905. Dodecenoyl-CoA isomerase (n-3,C18:5)
   (2Z,6Z,9Z,12Z,15Z)-octadecapentenoyl-CoA ⇌ (3z,6z,9z,12z,15z)-octadecapentaenoyl-coa (c18:5 fatty acyl-coa, derived from c20:5)  (peroxisome)
   Genes: Eci2 or Ehhadh

906. Beta oxidation of fatty acid
   h2o + CoA + NAD+ + (3z,6z,9z,12z,15z)-octadecapentaenoyl-coa (c18:5 fatty acyl-coa, derived from c20:5) → H+ + acetyl-coa + NADH + (4Z,7Z,10Z,13Z)-hexadecatetraenoyl-CoA  (peroxisome)
   Genes: Hsd17b4 or (Ehhadh and Scp2) or LOC100753943 or LOC100754813

907. Beta Oxidation of Long Chain Fatty Acid
   h2o + CoA + NAD+ + timnodonyl coenzyme a → H+ + acetyl-coa + NADH + stearidonyl coenzyme a  (peroxisome)
   Genes: (Hsd17b4 or Ehhadh) and (Scp2 or LOC100753943 or LOC100754813)

908. acyl-CoA oxidase (n-C26:0)
   o2 + hexacosanoyl coa n c260coa c47h82n7o17p3s → hydrogen peroxide + trans-2,3-dehydrohexacosanoyl-coa  (peroxisome)
   Genes: Acox1

909. 3-hydroxyacyl-CoA dehydratase (n-C26:0)
   h2o + trans-2,3-dehydrohexacosanoyl-coa ⇌ 3-hydroxyhexacosanoyl coa  (peroxisome)
   Genes: Hsd17b4 or Ehhadh

910. acetyl-CoA C-acyltransferase (n-C26:0)
   CoA + 3-hydroxyhexacosanoyl coa → acetyl-coa + Lignoceroyl coenzyme A  (peroxisome)
   Genes: LOC100754813 or LOC100753943

911. acyl-CoA oxidase (n-C24:0)
   o2 + Lignoceroyl coenzyme A → hydrogen peroxide + (2e)-tetracosenoyl-coa  (peroxisome)
   Genes: Acox1

912. 3-hydroxyacyl-CoA dehydratase (n-C24:0)
   h2o + (2e)-tetracosenoyl-coa ⇌ 3-hydroxytetracosanoyl-coa  (peroxisome)
   Genes: Hsd17b4 or Ehhadh

913. 3-hydroxyacyl-CoA dehydrogenase (n-C24:0)
   NAD+ + 3-hydroxytetracosanoyl-coa → H+ + NADH + 3-oxotetracosanoyl-coa  (peroxisome)
   Genes: Hsd17b4 or Ehhadh

914. acetyl-CoA C-acyltransferase (n-C24:0)
   CoA + 3-oxotetracosanoyl-coa → acetyl-coa + docosanoyl coenzyme a  (peroxisome)
   Genes: LOC100754813 or LOC100753943

915. acyl-CoA oxidase (n-C22:0)
   o2 + docosanoyl coenzyme a → hydrogen peroxide + (2e)-docosenoyl coenzyme a  (peroxisome)
   Genes: Acox1

916. 3-hydroxyacyl-CoA dehydratase (n-C22:0)
   h2o + (2e)-docosenoyl coenzyme a ⇌ 3-hydroxydocosanoyl-coa (4-)  (peroxisome)
   Genes: Hsd17b4 or Ehhadh

917. 3-hydroxyacyl-CoA dehydrogenase (n-C22:0)
   NAD+ + 3-hydroxydocosanoyl-coa (4-) → H+ + NADH + 3-oxodocosanoyl-coa(4-)  (peroxisome)
   Genes: Hsd17b4 or Ehhadh

918. acetyl-CoA C-acyltransferase (n-C22:0)
   CoA + 3-oxodocosanoyl-coa(4-) → acetyl-coa + arachidyl coenzyme a  (peroxisome)
   Genes: LOC100754813 or LOC100753943

919. acyl-CoA oxidase (n-C20:0)
   o2 + arachidyl coenzyme a → hydrogen peroxide + trans-2-icosenoyl-CoA(4-)  (peroxisome)
   Genes: Acox1

920. 3-hydroxyacyl-CoA dehydratase (n-C20:0)
   h2o + trans-2-icosenoyl-CoA(4-) ⇌ 3-hydroxyeicosanoyl-coa (4-)  (peroxisome)
   Genes: Hsd17b4 or Ehhadh

921. 3-hydroxyacyl-CoA dehydrogenase (n-C20:0)
   NAD+ + 3-hydroxyeicosanoyl-coa (4-) → H+ + NADH + 3-oxoicosanoyl-coa(4-)  (peroxisome)
   Genes: Hsd17b4 or Ehhadh

922. acetyl-CoA C-acyltransferase (n-C20:0)
   CoA + 3-oxoicosanoyl-coa(4-) → acetyl-coa + stearoyl-coa (n-c18:0coa)  (peroxisome)
   Genes: LOC100754813 or LOC100753943

923. acyl-CoA oxidase (n-C18:0)
   o2 + stearoyl-coa (n-c18:0coa) → hydrogen peroxide + trans-octadec-2-enoyl-coa  (peroxisome)
   Genes: Acox1

924. peroxisomal acyl-CoA thioesterase (C18:12)
   h2o + trans-octadec-2-enoyl-coa → H+ + CoA + elaidate  (peroxisome)
   Genes: Them5 or LOC100773433

925. fatty-acid--CoA ligase (n-C18:13)
   CoA + atp c10h12n5o13p3 + elaidate → diphosphate + amp c10h12n5o7p + trans-octadec-2-enoyl-coa  (peroxisome)
   Genes: Acsl1 or Acsl3 or Acsl4 or Acsl5 or Acsl6 or Acsbg1 or Acsbg2 or LOC100773414

926. 3-hydroxyacyl-CoA dehydratase (n-C18:0)
   h2o + trans-octadec-2-enoyl-coa ⇌ 3-hydroxyoctadecanoyl-coa(4-)  (peroxisome)
   Genes: Hsd17b4 or Ehhadh

927. 3-hydroxyacyl-CoA dehydrogenase (n-C18:0)
   NAD+ + 3-hydroxyoctadecanoyl-coa(4-) → H+ + NADH + 3-oxooctadecanoyl-coa(4-)  (peroxisome)
   Genes: Hsd17b4 or Ehhadh

928. acetyl-CoA C-acyltransferase (n-C18:0)
   CoA + 3-oxooctadecanoyl-coa(4-) → acetyl-coa + palmitoyl-coa (n-c16:0coa)  (peroxisome)
   Genes: LOC100754813 or LOC100753943

929. acyl-CoA oxidase (n-C16:0)
   o2 + palmitoyl-coa (n-c16:0coa) → hydrogen peroxide + trans-hexadec-2-enoyl-coa  (peroxisome)
   Genes: Acox1

930. 3-hydroxyacyl-CoA dehydratase (n-C16:0)
   h2o + trans-hexadec-2-enoyl-coa ⇌ (s)-3-hydroxyhexadecanoyl-coa  (peroxisome)
   Genes: Ehhadh

931. 3-hydroxyacyl-CoA dehydrogenase (n-C16:0)
   NAD+ + (s)-3-hydroxyhexadecanoyl-coa → H+ + NADH + 3-oxohexadecanoyl-coa  (peroxisome)
   Genes: Hsd17b4 or Ehhadh

932. acetyl-CoA C-acyltransferase (n-C16:0), EC 2.3.1.155, 2.3.1.16, 2.3.1.9
   CoA + 3-oxohexadecanoyl-coa → acetyl-coa + tetradecanoyl-coa (n-c14:0coa)  (peroxisome)
   Genes: LOC100754813 or LOC100753943

933. acyl-CoA oxidase (n-C14:0)
   o2 + tetradecanoyl-coa (n-c14:0coa) → hydrogen peroxide + (2e)-tetradecenoyl coenzyme a  (peroxisome)
   Genes: Acox3 or Acox1

934. 3-hydroxyacyl-CoA dehydratase (n-C14:0)
   h2o + (2e)-tetradecenoyl coenzyme a ⇌ (s)-3-hydroxytetradecanoyl-coa  (peroxisome)
   Genes: Hsd17b4 or Ehhadh

935. 3-hydroxyacyl-CoA dehydrogenase (n-C14:0)
   NAD+ + (s)-3-hydroxytetradecanoyl-coa → H+ + NADH + 3-oxotetradecanoyl-coa  (peroxisome)
   Genes: Hsd17b4 or Ehhadh

936. acetyl-CoA C-acyltransferase (n-C14:0), EC 2.3.1.16, 2.3.1.9
   CoA + 3-oxotetradecanoyl-coa → acetyl-coa + dodecanoyl-coa (n-c12:0coa)  (peroxisome)
   Genes: LOC100754813 or LOC100753943

937. acyl-CoA oxidase (n-C12:0)
   o2 + dodecanoyl-coa (n-c12:0coa) → hydrogen peroxide + trans-dodec-2-enoyl-coa  (peroxisome)
   Genes: Acox3 or Acox1

938. peroxisomal acyl-CoA thioesterase (C14:0)
   h2o + tetradecanoyl-coa (n-c14:0coa) → H+ + CoA + tetradecanoate (n-c14:0)  (peroxisome)
   Genes: Them5 or LOC100773433

939. fatty-acid--CoA ligase (n-C14:0)
   CoA + atp c10h12n5o13p3 + tetradecanoate (n-c14:0) → diphosphate + amp c10h12n5o7p + tetradecanoyl-coa (n-c14:0coa)  (peroxisome)
   Genes: Acsl3

940. peroxisomal acyl-CoA thioesterase (C16:0), EC 3.1.2.2, 3.1.2.22
   h2o + palmitoyl-coa (n-c16:0coa) → H+ + CoA + hexadecanoate (n-c16:0)  (peroxisome)
   Genes: LOC100761464 or LOC100772859 or LOC100773723 or LOC100753522 or LOC100753222 or Ppt1 or Ppt2

941. fatty-acid--CoA ligase (n-C16:0)
   CoA + atp c10h12n5o13p3 + hexadecanoate (n-c16:0) → diphosphate + amp c10h12n5o7p + palmitoyl-coa (n-c16:0coa)  (peroxisome)
   Genes: Acsl1 or Acsl3 or Acsbg1 or Acsl4 or Acsl6 or LOC100772169 or Acsbg2 or Acsl5 or LOC100773414 or Slc27a3

942. peroxisomal acyl-CoA thioesterase (C18:0)
   h2o + stearoyl-coa (n-c18:0coa) → H+ + CoA + octadecanoate (n-c18:0)  (peroxisome)
   Genes: LOC100761464 or LOC100772859 or LOC100773723 or LOC100753522 or LOC100773433 or Baat

943. fatty-acid--CoA ligase (n-C18:0)
   CoA + atp c10h12n5o13p3 + octadecanoate (n-c18:0) → diphosphate + amp c10h12n5o7p + stearoyl-coa (n-c18:0coa)  (peroxisome)
   Genes: Acsl1 or Acsl3 or Acsl4 or Acsl5 or Acsl6 or Acsbg1 or Acsbg2 or LOC100773414

944. peroxisomal acyl-CoA thioesterase (C20:0)
   h2o + arachidyl coenzyme a → H+ + CoA + arachidate  (peroxisome)
   Genes: LOC100761464 or LOC100772859 or LOC100773723 or LOC100753522 or Ppt1 or LOC100773433

945. fatty-acid--CoA ligase (n-C20:0)
   CoA + atp c10h12n5o13p3 + arachidate → diphosphate + amp c10h12n5o7p + arachidyl coenzyme a  (peroxisome)
   Genes: Acsl1 or Acsl3 or Acsl4 or Acsl5 or Acsl6 or Acsbg2 or LOC100773414

946. peroxisomal acyl-CoA thioesterase (C22:0)
   h2o + docosanoyl coenzyme a → H+ + CoA + behenate, docosanoate  (peroxisome)
   Genes: LOC100761464 or LOC100772859 or LOC100773723 or LOC100753522 or LOC100773433 or Baat

947. fatty-acid--CoA ligase (n-C22:0)
   CoA + atp c10h12n5o13p3 + behenate, docosanoate → diphosphate + amp c10h12n5o7p + docosanoyl coenzyme a  (peroxisome)
   Genes: Acsl1 or Acsl3 or Slc27a2 or Slc27a2 or Acsl4 or Acsl6 or LOC100772169 or Acsbg2 or Acsl5 or LOC100773414

948. peroxisomal acyl-CoA thioesterase (C24:0)
   h2o + Lignoceroyl coenzyme A → H+ + CoA + lignocerate; tetracosanoic acid  (peroxisome)
   Genes: LOC100761464 or LOC100772859 or LOC100773723 or LOC100753522 or LOC100773433 or Baat

949. fatty-acid--CoA ligase (n-C24:0)
   CoA + atp c10h12n5o13p3 + lignocerate; tetracosanoic acid → diphosphate + amp c10h12n5o7p + Lignoceroyl coenzyme A  (peroxisome)
   Genes: Acsf3 or Slc27a1 or Acsbg2 or LOC100773414 or Slc27a2 or Slc27a3 or Slc27a4 or Slc27a5 or Slc27a6

950. acyl-coenzyme A thioesterase (n-C18:1CoA)
   h2o + 9-octadecenoyl-coa; cis-9-octadecenoyl-coa → H+ + CoA + octadecenoate (n-c18:1)  (cytosol)
   Genes: Acot7 or Acot11 or Acot13 or Acot12 or Them4

951. C181 fatty acid activation
   atp c10h12n5o13p3 + CoA + octadecenoate (n-c18:1) → amp c10h12n5o7p + diphosphate + octadecenoyl-coa (n-c18:1coa)  (cytosol)
   Genes: Acsl1 or Acsl3 or Acsbg1 or Acsl4 or Acsl6 or LOC100772169 or Acsbg2 or Acsl5 or LOC100773414 or Slc27a3

952. mitochondrial acyl-CoA thioesterase (C18:1)
   h2o + 9-octadecenoyl-coa; cis-9-octadecenoyl-coa → CoA + H+ + octadecenoate (n-c18:1); cis-9-octadecenoate  (mitochondrion)
   Genes: Acot7 or Acot11 or Acot13 or Them4 or Them5

953. Beta oxidation of fatty acid
   c8:1fatty acyl-carnitine, derived from c18:4 [peroxisome] → c8:1fatty acyl-carnitine, derived from c18:4 [cytosol]

954. Beta oxidation of fatty acid
   c8:1fatty acyl-carnitine, derived from c18:4 [cytosol] → c8:1fatty acyl-carnitine, derived from c18:4 [mitochondrion]
   Genes: Slc25a20

955. carnitine O-acetyltransferase, endolasmic reticulum, EC 2.3.1.7
   acetyl-coa + l-carnitine ⇌ CoA + o acetylcarnitine c9h17no4  (endoplasmic reticulum)
   Genes: Crat

956. carnitine O-aceyltransferase, mitochondrial, EC 2.3.1.7
   CoA + o acetylcarnitine c9h17no4 → acetyl-coa + l-carnitine  (mitochondrion)
   Genes: Crat

957. 2,6 dimethylheptanoyl crn transport
   2,6 dimethylheptanoyl carnitine [cytosol] → 2,6 dimethylheptanoyl carnitine [mitochondrion]
   Genes: Slc25a20

958. carnitine fatty-acyl transferase (2,6 dimethylheptanoly carnitine)
   CoA + 2,6 dimethylheptanoyl carnitine → l-carnitine + 2,6 dimethylheptanoyl-coa  (mitochondrion)
   Genes: Cpt2

959. Absorption Or Uptake of 13-Docosenoic Acid into Cells
   atp c10h12n5o13p3 [cytosol] + CoA [cytosol] + 13z)-13-docosenoic acid [extracellular space] → amp c10h12n5o7p [cytosol] + diphosphate [cytosol] + Docosenoyl-CoA [cytosol]
   Genes: Slc27a1 or Slc27a2 or Slc27a3 or Slc27a4 or Slc27a5 or Slc27a6

960. fatty-acid--CoA ligase (n-C18:12)
   CoA + atp c10h12n5o13p3 + trans-vaccenate → diphosphate + amp c10h12n5o7p + cis-vaccenoyl CoA  (peroxisome)
   Genes: Acsl1 or Acsl3 or Acsl4 or Acsl5 or Acsl6 or Acsbg1 or Acsbg2 or LOC100773414

961. Acyl Coenzyme A Oxidase
   o2 + cis-vaccenoyl CoA → hydrogen peroxide + (2E,9Z)-octadecadienoyl-CoA(4-)  (peroxisome)
   Genes: Acox3 or Acox1

962. fatty-acid--CoA ligase (n-C20:4)
   CoA + atp c10h12n5o13p3 + arachidonic acid → diphosphate + amp c10h12n5o7p + c20:4-coa  (peroxisome)
   Genes: Acsl1 or Acsl5 or Acsl6

963. fatty-acid--CoA ligase (n-C20:5)
   CoA + atp c10h12n5o13p3 + 5,8,11,14,17-eicosapentenoic acid → diphosphate + amp c10h12n5o7p + timnodonyl coenzyme a  (peroxisome)
   Genes: Acsl1 or Acsl3 or Acsl4 or Acsl6 or Acsbg1 or Acsbg2 or LOC100773414

964. fatty-acid--CoA ligase, EC 6.2.1.24
   atp c10h12n5o13p3 + CoA + phytanic acid → amp c10h12n5o7p + diphosphate + phytanoyl-coa(4-)  (cytosol)
   Genes: Slc27a2 or Acsl1

965. fatty-acid--CoA ligase (n-C22:6)
   CoA + atp c10h12n5o13p3 + cervonic acid, c22:6 n-3 → diphosphate + amp c10h12n5o7p + cervonyl coenzyme a  (peroxisome)
   Genes: Acsl3 or Acsl1

Subsystem: FATTY ACID METABOLISM